Pathway: Valine, leucine and isoleucine biosynthesis - Acidovorax sp. KKS102
KEGG pathway ack00290
Organism: Acidovorax sp. KKS102 (Prokaryotes > Bacteria > Betaproteobacteria > Acidovorax)
Genes are placed on KEGG's reference pathway by orthology. The organism may not use every step.
Class: Metabolism > Amino acid metabolism

Valine/isoleucine biosynthesis, pyruvate => valine / 2-oxobutanoate => isoleucine (module M00019, complete in this genome)
1. Pyruvate => (S)-2-Acetolactate. (S)-2-Acetolactate + CO2 <=> 2 Pyruvate (R00226, EC 2.2.1.6). Catalysed by acetolactate synthase I/II/III large subunit: C380_07095, C380_09665; acetolactate synthase I/III small subunit: ilvH (C380_09670).
2. (S)-2-Acetolactate <=> 3-Hydroxy-3-methyl-2-oxobutanoic acid (R05071, EC 1.1.1.86). Catalysed by ketol-acid reductoisomerase: C380_09675.
3. 3-Hydroxy-3-methyl-2-oxobutanoic acid <=> (R)-2,3-Dihydroxy-3-methylbutanoate. (R)-2,3-Dihydroxy-3-methylbutanoate + NADP+ <=> 3-Hydroxy-3-methyl-2-oxobutanoic acid + NADPH + H+ (R04440, EC 1.1.1.86). Catalysed by ketol-acid reductoisomerase: C380_09675.
  Alternative to steps 2-3: (S)-2-Acetolactate => (R)-2,3-Dihydroxy-3-methylbutanoate. (R)-2,3-Dihydroxy-3-methylbutanoate + NADP+ <=> (S)-2-Acetolactate + NADPH + H+ (R04439, EC 1.1.1.86). Catalysed by ketol-acid reductoisomerase: C380_09675.
4. (R)-2,3-Dihydroxy-3-methylbutanoate => 3-Methyl-2-oxobutanoic acid. (R)-2,3-Dihydroxy-3-methylbutanoate <=> 3-Methyl-2-oxobutanoic acid + H2O (R04441, EC 4.2.1.9). Catalysed by dihydroxy-acid dehydratase: C380_15635, C380_15640.
5. 3-Methyl-2-oxobutanoic acid => L-Valine. L-Valine + 2-Oxoglutarate <=> 3-Methyl-2-oxobutanoic acid + L-Glutamate (R01214, EC 2.6.1.42). Catalysed by branched-chain amino acid aminotransferase: C380_01505.
6. New starting compound: 2-Oxobutanoate => (S)-2-Aceto-2-hydroxybutanoate. Pyruvate + 2-Oxobutanoate <=> (S)-2-Aceto-2-hydroxybutanoate + CO2 (R08648, EC 2.2.1.6). Catalysed by acetolactate synthase I/II/III large subunit: C380_07095, C380_09665; acetolactate synthase I/III small subunit: ilvH.
7. (S)-2-Aceto-2-hydroxybutanoate <=> (R)-3-Hydroxy-3-methyl-2-oxopentanoate (R05069, EC 1.1.1.86). Catalysed by ketol-acid reductoisomerase: C380_09675.
8. (R)-3-Hydroxy-3-methyl-2-oxopentanoate <=> (R)-2,3-Dihydroxy-3-methylpentanoate. (R)-2,3-Dihydroxy-3-methylpentanoate + NADP+ <=> (R)-3-Hydroxy-3-methyl-2-oxopentanoate + NADPH + H+ (R05068, EC 1.1.1.86). Catalysed by ketol-acid reductoisomerase: C380_09675.
9. (R)-2,3-Dihydroxy-3-methylpentanoate => (S)-3-Methyl-2-oxopentanoic acid. (R)-2,3-Dihydroxy-3-methylpentanoate <=> (S)-3-Methyl-2-oxopentanoic acid + H2O (R05070, EC 4.2.1.9). Catalysed by dihydroxy-acid dehydratase: C380_15635, C380_15640.
10. (S)-3-Methyl-2-oxopentanoic acid => L-Isoleucine. L-Isoleucine + 2-Oxoglutarate <=> (S)-3-Methyl-2-oxopentanoic acid + L-Glutamate (R02199, EC 2.6.1.42). Catalysed by branched-chain amino acid aminotransferase: C380_01505.

Leucine biosynthesis, 2-oxoisovalerate => 2-oxoisocaproate (module M00432, complete in this genome)
1. 3-Methyl-2-oxobutanoic acid + Acetyl-CoA => alpha-Isopropylmalate. alpha-Isopropylmalate + CoA <=> Acetyl-CoA + 3-Methyl-2-oxobutanoic acid + H2O (R01213, EC 2.3.3.13). Catalysed by 2-isopropylmalate synthase: C380_00230, C380_09685.
2. alpha-Isopropylmalate <=> (2R,3S)-3-Isopropylmalate. alpha-Isopropylmalate <=> 2-Isopropylmaleate + H2O (R03968, EC 4.2.1.33). Catalysed by 3-isopropylmalate/(R)-2-methylmalate dehydratase large subunit: C380_11770, C380_14835, C380_07465, C380_19400; 3-isopropylmalate/(R)-2-methylmalate dehydratase small subunit: C380_11775, C380_14830, leuD (C380_07455), C380_19395. Then: (2R,3S)-3-Isopropylmalate <=> 2-Isopropylmaleate + H2O (R04001, EC 4.2.1.33). Catalysed by 3-isopropylmalate/(R)-2-methylmalate dehydratase large subunit: C380_11770, C380_14835, C380_07465, C380_19400; 3-isopropylmalate/(R)-2-methylmalate dehydratase small subunit: C380_11775, C380_14830, leuD, C380_19395.
3. (2R,3S)-3-Isopropylmalate => 4-Methyl-2-oxopentanoate. (2R,3S)-3-Isopropylmalate + NAD+ <=> (2S)-2-Isopropyl-3-oxosuccinate + NADH + H+ (R04426, EC 1.1.1.85). Catalysed by 3-isopropylmalate dehydrogenase: C380_07450. Then: 4-Methyl-2-oxopentanoate + CO2 <=> (2S)-2-Isopropyl-3-oxosuccinate (R01652). Non-enzymatic.

Isoleucine biosynthesis, pyruvate => 2-oxobutanoate (module M00535, partly present)
1. Pyruvate => (R)-2-Methylmalate. Reaction R07399. No gene is listed for this step.
2. (R)-2-Methylmalate => 2-Methylmaleate. (R)-2-Methylmalate <=> 2-Methylmaleate + H2O (R03896, EC 4.2.1.35). Catalysed by 3-isopropylmalate/(R)-2-methylmalate dehydratase large subunit: C380_11770, C380_14835, C380_07465, C380_19400; 3-isopropylmalate/(R)-2-methylmalate dehydratase small subunit: C380_11775, C380_14830, leuD, C380_19395.
3. 2-Methylmaleate => D-erythro-3-Methylmalate. 2-Methylmaleate + H2O <=> D-erythro-3-Methylmalate (R03898, EC 4.2.1.35). Catalysed by 3-isopropylmalate/(R)-2-methylmalate dehydratase large subunit: C380_11770, C380_14835, C380_07465, C380_19400; 3-isopropylmalate/(R)-2-methylmalate dehydratase small subunit: C380_11775, C380_14830, leuD, C380_19395.
4. D-erythro-3-Methylmalate => 2-Oxobutanoate. 2-Oxobutanoate + CO2 + NADH + H+ <=> D-erythro-3-Methylmalate + NAD+ (R00994, EC 1.1.1.85). Catalysed by 3-isopropylmalate dehydrogenase: C380_07450.

Further reactions
  L-Threonine => 2-Oxobutanoate. L-Threonine <=> 2-Oxobutanoate + Ammonia (R00996, EC 4.3.1.19). Catalysed by threonine dehydratase: C380_00915, C380_05590, C380_21025, C380_03870.
  3-Methyl-2-oxobutanoic acid <=> L-Valine. L-Valine + Pyruvate <=> 3-Methyl-2-oxobutanoic acid + L-Alanine (R01215, EC 2.6.1.66). Catalysed by alanine-synthesizing transaminase: C380_07540.
  L-Leucine <=> 4-Methyl-2-oxopentanoate. L-Leucine + 2-Oxoglutarate <=> 4-Methyl-2-oxopentanoate + L-Glutamate (R01090, EC 2.6.1.42). Catalysed by branched-chain amino acid aminotransferase: C380_01505.

Modules complete in this genome
  Valine/isoleucine biosynthesis, pyruvate => valine / 2-oxobutanoate => isoleucine (M00019)
  Isoleucine biosynthesis, threonine => 2-oxobutanoate => isoleucine (M00570)
  Leucine biosynthesis, 2-oxoisovalerate => 2-oxoisocaproate (M00432)
